3-hydroxypropanoate/4-hydroxybutanate cycle in Streptococcus constellatus subsp. constellatus
Subsystem of Generated by homology with MetaCyc database (JunGeng/Microbiota-D3), a genome-scale metabolic model of Streptococcus constellatus subsp. constellatus. It holds 5 reactions and 7 genes.

- 2 acetyl-CoA ⇌ acetoacetyl-CoA + CoA in the system. acetyl-CoA C-acetyltransferase;acetoacetyl-CoA thiolase;acetyl-CoA acetyltransferase;acetoacetyl-CoA beta-ketothiolase (EC 2.3.1.9), encoded by I6J13_RS02125 [WP_003069049.1] or I6J13_RS08145 [WP_006270641.1].
- NAD+ + (S)-3-hydroxybutanoyl-CoA ⇌ acetoacetyl-CoA + NADH + H+ in the system. (S)-3-hydroxybutyryl-CoA dehydrogenase;hydroxybutyryl-coA dehydrogenase;(S)-3-hydroxybutanoyl-CoA dehydrogeanse (EC 1.1.1.35), encoded by I6J13_RS02130 [WP_006269489.1].
- 3-oxopropanoate + NADPH + H+ → 3-hydroxypropanoate + NADP+ in the system. malonic semialdehyde reductase;malonate semialdehyde reductase;3-hydroxypropionate:NADP+ oxidoreductase (EC 1.1.1.298), encoded by I6J13_RS04725 [WP_006270188.1].
- acetyl-CoA + a [BCCP dimer]-N6-carboxybiotinyl-L-lysine → malonyl-CoA + a [BCCP dimer]-N6-biotinyl-L-lysine in the system. acetyl-CoA carboxyltransferase;acetyl-CoA carboxylase;acetyl-CoA carboxytransferase;acetyl/propionyl-coa carboxylase alpha chain;Biotin carboxylase;acetyl CoA carboxytransferase (EC 2.1.3.15), encoded by I6J13_RS08565 [WP_006269353.1] or accD [WP_006269364.1].
- (S)-3-hydroxybutanoyl-CoA ⇌ crotonyl-CoA + H2O in the system. crotonyl-CoA hydratase;(S)-3-hydroxybutanoyl-CoA hydratase;crotonase;(S)-3-hydroxybutanoyl-CoA hydro-lyase (crotonoyl-CoA-forming);3-hydroxybutyryl-CoA dehydratase (EC 4.2.1.150), encoded by I6J13_RS02120 [WP_006269504.1].

Genes: I6J13_RS02125, I6J13_RS08145, I6J13_RS04725, I6J13_RS08565, accD, I6J13_RS02120, I6J13_RS02130